Pyruvate metabolism in an organism or community that the file does not name
Subsystem of Croceibacter_0 (cgj-tang/MAMBO_MCMC_run), a genome-scale metabolic model of an organism or community that the file does not name. It holds 4 reactions and 4 genes.
The model file names no subsystems; reactions are grouped by the subsystem or pathway that their identifiers have in BiGG, VMH, KEGG or MetaCyc, so a group may be only a fragment of its pathway.

1. (S)-lactaldehyde:NAD+ oxidoreductase, EC 1.2.1.-, 1.2.1.21, 1.2.1.22
   H2O + NAD + L-Lactaldehyde <-> NADH + 2 H+ + L-Lactate  (cytosol_0)
   Genes: kb|g.381.peg.2175

2. L-Malate glyoxylate-lyase (CoA-acetylating), EC 2.3.3.9, 4.1.3.2
   H2O + Acetyl-CoA + Glyoxalate -> CoA + H+ + L-Malate  (cytosol_0)
   Genes: kb|g.381.peg.1913

3. (S)-Malate:NADP+ oxidoreductase(oxaloacetate-decarboxylating), EC 1.1.1.40
   NADP + L-Malate -> NADPH + CO2 + Pyruvate  (cytosol_0)
   Genes: kb|g.381.peg.1833

4. ATP:pyruvate,water phosphotransferase, EC 2.7.9.2
   H2O + ATP + Pyruvate -> Phosphate + AMP + Phosphoenolpyruvate + H+  (cytosol_0)
   Genes: kb|g.381.peg.422